One subsystem of Path2Models BMID000000140870, a genome-scale metabolic model of Yersinia pestis (strain D106004): 2 reactions and 2 genes.
The model assigns no subsystems; reactions are grouped by the KEGG pathway of their KEGG reaction, so a group may be only a fragment of its pathway. Arrows are two-way because the pipeline did not curate directions.

1. L-Phenylalanine:2-oxoglutarate aminotransferase, EC 2.6.1.1, 2.6.1.24, 2.6.1.42, 2.6.1.5, 2.6.1.57, 2.6.1.58, 2.6.1.60, 2.6.1.7, 2.6.1.9
   2-oxoglutarate + L-phenylalanine <-> keto-phenylpyruvate + L-glutamate  (intracellular)
   Genes: YPD4_0282 or YPD4_1378

2. L-phenylalanine:pyruvate aminotransferase, EC 2.6.1.58
   pyruvate + L-phenylalanine <-> keto-phenylpyruvate + L-alanine zwitterion  (intracellular)
   Genes: YPD4_0282 or YPD4_1378

Subsystem: Tropane, piperidine and pyridine alkaloid biosynthesis